One subsystem of SRR9219867.asm1 (Gibbons-Lab/2021_microbiome_course_data), a genome-scale metabolic model of an organism or community that the file does not name: 8 reactions and 8 genes.
The model file names no subsystems; reactions are grouped by the subsystem or pathway that their identifiers have in BiGG, VMH, KEGG or MetaCyc, so a group may be only a fragment of its pathway.

1. Anthranilate synthase 2, EC 4.1.3.27
   Chorismate + Ammonium -> Anthranilate + H2O + H+ + Pyruvate  (cytosol)
   Genes: k141_187_23 or k141_247_7 or (k141_187_23 and k141_247_7) or (k141_247_6 and k141_247_7)

2. Prephenate transaminase
   L-Glutamate + H+ + Prephenate <-> L-Arogenate + 2-Oxoglutarate  (cytosol)
   Genes: k141_81_19

3. L-Arogenate hydro-lyase, EC 4.2.1.51, 4.2.1.91
   L-Arogenate -> CO2 + H2O + L-Phenylalanine  (cytosol)
   Genes: k141_80_72

4. Phenylalanine racemase
   L-Phenylalanine <-> D-phenylalanine + 2 H+  (cytosol)

5. Quinate dehydrogenase  pyrroloquinoline quinone, EC 1.1.5.8, 1.1.99.25
   Pyrroloquinoline-quinone + Quinate <-> 3-Dehydroquinate + Reduced pyrroloquinoline-quinone  (cytosol)
   Genes: k141_256_13

6. Quinate dehydrogenase  NADP
   NADP+ + Quinate <-> 3-Dehydroquinate + H+ + NADPH  (cytosol)
   Genes: k141_149_45

7. QSDH
   Pyrroloquinoline-quinone + Shikimate <-> 3-Dehydroshikimate + Reduced pyrroloquinoline-quinone  (cytosol)
   Genes: k141_256_13

8. SKDH_1
   3-Dehydroshikimate + H+ + NADH -> NAD+ + Shikimate  (cytosol)
   Genes: k141_234_4

Genes: k141_187_23, k141_247_7, k141_247_6, k141_81_19, k141_80_72, k141_256_13, k141_149_45, k141_234_4

Subsystem: Phenylalanine, tyrosine and tryptophan biosynthesis